Draft_meliloti_refined_model (diCenzo-GC/Tn-Core): Propanoate metabolism
Organism: an organism or community that the file does not name
13 reactions and 16 genes.
The model file names no subsystems; reactions are grouped by the subsystem or pathway that their identifiers have in BiGG, VMH, KEGG or MetaCyc, so a group may be only a fragment of its pathway.

- Pyruvate + D-methylmalonyl-CoA <=> Oxaloacetate + Propionyl-CoA in the cytosol. (S)-2-Methyl-3-oxopropanoyl-CoA:pyruvate carboxyltransferase (EC 2.1.3.1), encoded by smc01360. PROTEIN_ASSOCIATION:smc01360
- Pyruvate + Malonyl-CoA <=> Acetyl-CoA + Oxaloacetate in the cytosol. Malonyl CoA pyruvate carboxytransferase (EC 2.1.3.1), encoded by smc01360. PROTEIN_ASSOCIATION:smc01360
- Acetoacetyl-CoA + Acetate <=> Acetyl-CoA + Acetoacetate in the cytosol. Acetoacetyl-CoA:acetate CoA-transferase (EC 2.8.3.-, 2.8.3.8), encoded by (sma1409) and (sma1409). PROTEIN_ASSOCIATION:((sma1409 or smc04399) and (smc04399 or sma1409))
- Phosphate + Propionyl-CoA <=> CoA + Propionyl phosphate in the cytosol. propanoyl CoA phosphate propanoyltransferase (EC 2.3.1.-, 2.3.1.222, 2.3.1.8), encoded by smb21532. PROTEIN_ASSOCIATION:smb21532
- ATP + Propionate <=> ADP + Propionyl phosphate in the cytosol. ATP propanoate phosphotransferase (EC 2.7.2.1, 2.7.2.15), encoded by smb21184. PROTEIN_ASSOCIATION:smb21184
- ATP + CoA + Propionate <=> ADP + Phosphate + Propionyl-CoA in the cytosol. Propanoate:CoA ligase (ADP-forming) (EC 6.2.1.13), encoded by unknown gene and (smc04093 or smc04095 or smc00741). PROTEIN_ASSOCIATION:(Unknown and (smc04093 or smc04095 or smc00741))
- CoA + NADP + 3-Oxopropanoate <=> H+ + NADPH + Malonyl-CoA in the cytosol. 3 oxopropanoate NADP plus oxidoreductase CoA malonylating (EC 1.2.1.-, 1.2.1.18, 1.2.1.75), encoded by smc04410. PROTEIN_ASSOCIATION:smc04410
- Glycerone-phosphate => Phosphate + 2-Oxopropanal in the cytosol. glycerone phosphate phosphate lyase methylglyoxal forming (EC 4.2.3.3), encoded by smc02834. PROTEIN_ASSOCIATION:smc02834
- PPi + Propionyladenylate => ATP + Propionate in the cytosol. ATP propanoate adenylyltransferase (EC 6.2.1.1, 6.2.1.17), encoded by smc00741 or smc04093 or smc04095. PROTEIN_ASSOCIATION:(smc00741 or smc04093 or smc04095)
- CoA + Propionyladenylate => H+ + AMP + Propionyl-CoA in the cytosol. Propionyladenylate CoA propionyltransferase (EC 6.2.1.1, 6.2.1.17), encoded by smc04093 or smc04095 or smc00741. PROTEIN_ASSOCIATION:(smc04093 or smc04095 or smc00741)
- 2-Methylcitrate <=> H2O + cis-2-Methylaconitate in the cytosol. 2-Hydroxybutane-1,2,3-tricarboxylate hydro-lyase (EC 4.2.1.79), encoded by sma0235. PROTEIN_ASSOCIATION:sma0235
- H2O + D-methylmalonyl-CoA <=> H+ + CoA + Methylmalonate in the cytosol. (S)-Methylmalonyl-CoA hydrolase (EC 3.1.2.17), encoded by smc04228. PROTEIN_ASSOCIATION:smc04228
- NAD + 2-Hydroxybutyrate <=> H+ + NADH + 2-Oxobutyrate in the cytosol. 2-Hydroxybutyrate:NAD+ oxidoreductase (EC 1.1.1.27), encoded by smb20858 or smb20850 or smc01712 or smc01740 or sma0404. PROTEIN_ASSOCIATION:(smb20858 or smb20850 or smc01712 or smc01740 or sma0404)